# Biosynthesis of cofactors - Pseudomonas marincola (part 2 of 2)
KEGG pathway pmao01240
Organism: Pseudomonas marincola (Prokaryotes > Bacteria > other Gammaproteobacteria > Pseudomonas)
Genes are placed on KEGG's reference pathway by orthology. The organism may not use every step.
Only part of this genome's gene assignments is listed here.

NAD biosynthesis, aspartate => quinolinate => NAD (module M00115, complete in this genome):
Step 2: Iminoaspartate => Quinolinate. Quinolinate + 2 H2O + Orthophosphate <=> Iminoaspartate + Glycerone phosphate (R04292, EC 2.5.1.72). Catalysed by quinolinate synthase: nadA (PMYSY11_1521).
Step 3: Quinolinate => Nicotinate D-ribonucleotide. Nicotinate D-ribonucleotide + Diphosphate + CO2 <=> Quinolinate + 5-Phospho-alpha-D-ribose 1-diphosphate (R03348, EC 2.4.2.19). Catalysed by nicotinate-nucleotide pyrophosphorylase (carboxylating): nadC (PMYSY11_3793).
Step 4: Nicotinate D-ribonucleotide => Deamino-NAD+. ATP + Nicotinate D-ribonucleotide <=> Diphosphate + Deamino-NAD+ (R03005, EC 2.7.7.18). Catalysed by nicotinate-nucleotide adenylyltransferase: nadD (PMYSY11_3540).
Step 5: Deamino-NAD+ => NAD+. ATP + Deamino-NAD+ + L-Glutamine + H2O <=> AMP + Diphosphate + NAD+ + L-Glutamate (R00257, EC 6.3.5.1). Catalysed by NAD+ synthase (glutamine-hydrolysing): nadE (PMYSY11_3817).

Coenzyme A biosynthesis, pantothenate => CoA (module M00120, complete in this genome):
Step 1: Pantothenate => D-4'-Phosphopantothenate. ATP + Pantothenate <=> ADP + D-4'-Phosphopantothenate (R03018, EC 2.7.1.33). Catalysed by type III pantothenate kinase: coaX (PMYSY11_0684).
Step 2: D-4'-Phosphopantothenate => (R)-4'-Phosphopantothenoyl-L-cysteine. CTP + D-4'-Phosphopantothenate + L-Cysteine <=> CMP + Diphosphate + (R)-4'-Phosphopantothenoyl-L-cysteine (R04231, EC 6.3.2.5). Catalysed by phosphopantothenoylcysteine decarboxylase / phosphopantothenate---cysteine ligase: dfp (PMYSY11_4283).
Step 3: (R)-4'-Phosphopantothenoyl-L-cysteine => Pantetheine 4'-phosphate. (R)-4'-Phosphopantothenoyl-L-cysteine <=> Pantetheine 4'-phosphate + CO2 (R03269, EC 4.1.1.36). Catalysed by phosphopantothenoylcysteine decarboxylase / phosphopantothenate---cysteine ligase: dfp.
Step 4: Pantetheine 4'-phosphate => Dephospho-CoA. ATP + Pantetheine 4'-phosphate <=> Diphosphate + Dephospho-CoA (R03035, EC 2.7.7.3). Catalysed by pantetheine-phosphate adenylyltransferase: coaD (PMYSY11_0296).
Step 5: Dephospho-CoA => CoA. ATP + Dephospho-CoA <=> ADP + CoA (R00130, EC 2.7.1.24). Catalysed by dephospho-CoA kinase: coaE (PMYSY11_3799).

Biotin biosynthesis, pimeloyl-ACP/CoA => biotin (module M00123, complete in this genome):
Step 1: Pimeloyl-[acyl-carrier protein] => 8-Amino-7-oxononanoate. Pimeloyl-[acyl-carrier protein] + L-Alanine <=> 8-Amino-7-oxononanoate + Acyl-carrier protein + CO2 (R10124, EC 2.3.1.47). Catalysed by 8-amino-7-oxononanoate synthase: bioF (PMYSY11_3868).
Step 2: New starting compound: Pimeloyl-CoA => 8-Amino-7-oxononanoate. Pimeloyl-CoA + L-Alanine <=> 8-Amino-7-oxononanoate + CoA + CO2 (R03210, EC 2.3.1.47). Catalysed by 8-amino-7-oxononanoate synthase: bioF.
Step 3: 8-Amino-7-oxononanoate => 7,8-Diaminononanoate. S-Adenosyl-L-methionine + 8-Amino-7-oxononanoate <=> S-Adenosyl-4-methylthio-2-oxobutanoate + 7,8-Diaminononanoate (R03231, EC 2.6.1.62). Catalysed by adenosylmethionine---8-amino-7-oxononanoate aminotransferase: bioA (PMYSY11_0467).
Step 4: 7,8-Diaminononanoate => Dethiobiotin. ATP + 7,8-Diaminononanoate + CO2 <=> ADP + Orthophosphate + Dethiobiotin (R03182, EC 6.3.3.3). Catalysed by dethiobiotin synthetase: bioD (PMYSY11_3865).
Step 5: Dethiobiotin => Biotin. Dethiobiotin + Sulfur donor + 2 S-Adenosyl-L-methionine + 2 e- + 2 H+ <=> Biotin + 2 L-Methionine + 2 5'-Deoxyadenosine (R01078, EC 2.8.1.6). Catalysed by biotin synthase: bioB (PMYSY11_3869).

Molybdenum cofactor biosynthesis, GTP => molybdenum cofactor (module M00880, complete in this genome):
Step 1: GTP => (8S)-3',8-Cyclo-7,8-dihydroguanosine 5'-triphosphate. GTP + S-Adenosyl-L-methionine + Reduced acceptor <=> (8S)-3',8-Cyclo-7,8-dihydroguanosine 5'-triphosphate + 5'-Deoxyadenosine + L-Methionine + Acceptor (R09394, EC 4.1.99.22). Catalysed by GTP 3',8-cyclase: moaA (PMYSY11_1961), moaA (PMYSY11_3027).
Step 2: (8S)-3',8-Cyclo-7,8-dihydroguanosine 5'-triphosphate => Precursor Z. (8S)-3',8-Cyclo-7,8-dihydroguanosine 5'-triphosphate + H2O <=> Precursor Z + Diphosphate (R11372, EC 4.6.1.17). Catalysed by cyclic pyranopterin monophosphate synthase: moaC (PMYSY11_0954).
Step 3: Precursor Z => Molybdopterin. Precursor Z + 2 Thiocarboxy-[sulfur-carrier protein] <=> Molybdopterin + 2 Sulfur-carrier protein (R09395, EC 2.8.1.12). Catalysed by molybdopterin synthase catalytic subunit: moaE (PMYSY11_0956).
Step 4: Molybdopterin => Adenylated molybdopterin. ATP + Molybdopterin <=> Diphosphate + Adenylated molybdopterin (R09726, EC 2.7.7.75). Catalysed by molybdopterin adenylyltransferase: moaB (PMYSY11_2812).
Step 5: Adenylated molybdopterin => Molybdoenzyme molybdenum cofactor. Adenylated molybdopterin + Molybdate <=> Molybdoenzyme molybdenum cofactor + AMP + H2O (R09735, EC 2.10.1.1). Catalysed by molybdopterin molybdotransferase: PMYSY11_2811.

Adenine ribonucleotide biosynthesis, IMP => ADP,ATP (module M00049, complete in this genome):
Step 1: IMP => N6-(1,2-Dicarboxyethyl)-AMP. GTP + IMP + L-Aspartate <=> GDP + Orthophosphate + N6-(1,2-Dicarboxyethyl)-AMP (R01135, EC 6.3.4.4). Catalysed by adenylosuccinate synthase: purA (PMYSY11_4016).
Step 2: N6-(1,2-Dicarboxyethyl)-AMP => AMP. N6-(1,2-Dicarboxyethyl)-AMP <=> Fumarate + AMP (R01083, EC 4.3.2.2). Catalysed by adenylosuccinate lyase: purB (PMYSY11_2375).
Step 3: AMP => ADP. ATP + AMP <=> 2 ADP (R00127, EC 2.7.4.3). Catalysed by adenylate kinase: adk (PMYSY11_3307).
Step 4: ADP => ATP. ATP + NDP <=> ADP + Nucleoside triphosphate (R00331, EC 2.7.4.6). Catalysed by nucleoside-diphosphate kinase: ndk.

Lipoic acid biosynthesis, plants and bacteria, octanoyl-ACP => dihydrolipoyl-E2/H (module M00881, complete in this genome):
Step 1: Octanoyl-[acp] => [Lipoyl-carrier protein E2]-N6-octanoyl-L-lysine. Octanoyl-[acp] + Lipoyl-carrier protein E2 <=> [Lipoyl-carrier protein E2]-N6-octanoyl-L-lysine + Acyl-carrier protein (R12427, EC 2.3.1.181). Catalysed by lipoyl(octanoyl) transferase: lipB (PMYSY11_3531).
Step 2: [Lipoyl-carrier protein E2]-N6-octanoyl-L-lysine => Enzyme N6-(dihydrolipoyl)lysine. [Lipoyl-carrier protein E2]-N6-octanoyl-L-lysine + [Fe-S] cluster scaffold protein carrying a [4Fe-4S]2+ cluster + 2 S-Adenosyl-L-methionine + 2 Reduced [2Fe-2S] ferredoxin + 8 H+ <=> Enzyme N6-(dihydrolipoyl)lysine + [Fe-S] cluster scaffold protein + 2 Hydrogen sulfide + 4 Fe2+ + 2 L-Methionine + 2 5'-Deoxyadenosine + 2 Oxidized [2Fe-2S] ferredoxin (R12423, EC 2.8.1.8). Catalysed by lipoyl synthase: lipA (PMYSY11_3530).
Step 3: From the substrate of step 1: Octanoyl-[acp] => [Glycine cleavage system H]-N6-octanoyl-L-lysine. Octanoyl-[acp] + Glycine cleavage system H <=> [Glycine cleavage system H]-N6-octanoyl-L-lysine + Acyl-carrier protein (R12428, EC 2.3.1.181). Catalysed by lipoyl(octanoyl) transferase: lipB.
Step 4: [Glycine cleavage system H]-N6-octanoyl-L-lysine => Dihydrolipoylprotein. [Glycine cleavage system H]-N6-octanoyl-L-lysine + [Fe-S] cluster scaffold protein carrying a [4Fe-4S]2+ cluster + 2 S-Adenosyl-L-methionine + 2 Reduced [2Fe-2S] ferredoxin + 8 H+ <=> Dihydrolipoylprotein + [Fe-S] cluster scaffold protein + 2 Hydrogen sulfide + 4 Fe2+ + 2 L-Methionine + 2 5'-Deoxyadenosine + 2 Oxidized [2Fe-2S] ferredoxin (R12424, EC 2.8.1.8). Catalysed by lipoyl synthase: lipA.

Glutathione biosynthesis, glutamate => glutathione (module M00118, complete in this genome):
Step 1: L-Glutamate => gamma-L-Glutamyl-L-cysteine. ATP + L-Glutamate + L-Cysteine <=> ADP + Orthophosphate + gamma-L-Glutamyl-L-cysteine (R00894, EC 6.3.2.2). Catalysed by glutamate---cysteine ligase: gshA (PMYSY11_0302).
Step 2: gamma-L-Glutamyl-L-cysteine => Glutathione. ATP + gamma-L-Glutamyl-L-cysteine + Glycine <=> ADP + Orthophosphate + Glutathione (R00497, EC 6.3.2.3). Catalysed by glutathione synthase: gshB (PMYSY11_0457).

Thiamine biosynthesis, prokaryotes, AIR (+ DXP/glycine) => TMP/TPP (module M00895, partly present):
Step 1: Sulfur-carrier protein => Adenylyl-[sulfur-carrier protein]. Reaction R07459.
Step 2: Adenylyl-[sulfur-carrier protein] => Thiocarboxy-[sulfur-carrier protein]. [Enzyme]-S-sulfanylcysteine + Adenylyl-[sulfur-carrier protein] + Reduced acceptor <=> AMP + Thiocarboxy-[sulfur-carrier protein] + [Enzyme]-cysteine + Acceptor (R07461, EC 2.8.1.4). Catalysed by tRNA uracil 4-sulfurtransferase: thiI (PMYSY11_4169).
Step 3: New starting compound: Glycine => Iminoglycine. Glycine + Oxygen <=> Iminoglycine + Hydrogen peroxide (R07463, EC 1.4.3.19). Catalysed by glycine oxidase: thiO (PMYSY11_3821).
Step 4: 1-Deoxy-D-xylulose 5-phosphate + Iminoglycine + Thiocarboxy-[sulfur-carrier protein] => 2-[(2R,5Z)-2-Carboxy-4-methylthiazol-5(2H)-ylidene]ethyl phosphate. 1-Deoxy-D-xylulose 5-phosphate + Iminoglycine + Thiocarboxy-[sulfur-carrier protein] <=> 2-[(2R,5Z)-2-Carboxy-4-methylthiazol-5(2H)-ylidene]ethyl phosphate + Sulfur-carrier protein + 2 H2O (R10247, EC 2.8.1.10). Catalysed by thiazole synthase: thiG (PMYSY11_0433), thiG (PMYSY11_0932).
Step 5: 2-[(2R,5Z)-2-Carboxy-4-methylthiazol-5(2H)-ylidene]ethyl phosphate => 2-(2-Carboxy-4-methylthiazol-5-yl)ethyl phosphate. Reaction R09977.
Step 6: New starting compound: Aminoimidazole ribotide => 4-Amino-2-methyl-5-(phosphooxymethyl)pyrimidine. Aminoimidazole ribotide + S-Adenosyl-L-methionine <=> 4-Amino-2-methyl-5-(phosphooxymethyl)pyrimidine + 5'-Deoxyadenosine + L-Methionine + Formate + CO (R03472, EC 4.1.99.17). Catalysed by phosphomethylpyrimidine synthase: thiC (PMYSY11_4052).
Step 7: 4-Amino-2-methyl-5-(phosphooxymethyl)pyrimidine => 4-Amino-5-hydroxymethyl-2-methylpyrimidine diphosphate. ATP + 4-Amino-2-methyl-5-(phosphooxymethyl)pyrimidine <=> ADP + 4-Amino-5-hydroxymethyl-2-methylpyrimidine diphosphate (R04509, EC 2.7.4.7). Catalysed by hydroxymethylpyrimidine/phosphomethylpyrimidine kinase: PMYSY11_3512.
Step 8: 4-Amino-5-hydroxymethyl-2-methylpyrimidine diphosphate + 2-(2-Carboxy-4-methylthiazol-5-yl)ethyl phosphate => Thiamin monophosphate. 4-Amino-5-hydroxymethyl-2-methylpyrimidine diphosphate + 2-(2-Carboxy-4-methylthiazol-5-yl)ethyl phosphate <=> Thiamin monophosphate + Diphosphate + CO2 (R10712, EC 2.5.1.3). Catalysed by thiamine-phosphate pyrophosphorylase: thiE (PMYSY11_3513).
Step 9: Thiamin monophosphate => Thiamin diphosphate. ATP + Thiamin monophosphate <=> ADP + Thiamin diphosphate (R00617, EC 2.7.4.16). Catalysed by thiamine-monophosphate kinase: thiL (PMYSY11_0765).

De novo pyrimidine biosynthesis, glutamine (+ PRPP) => UMP (module M00051, partly present):
Step 1: L-Glutamine => Carbamoyl phosphate. 2 ATP + L-Glutamine + HCO3- + H2O <=> 2 ADP + Orthophosphate + L-Glutamate + Carbamoyl phosphate (R00575, EC 6.3.5.5). Catalysed by carbamoyl-phosphate synthase large subunit: carB (PMYSY11_3683); carbamoyl-phosphate synthase small subunit: carA (PMYSY11_3684).
Step 2: Carbamoyl phosphate => N-Carbamoyl-L-aspartate. Carbamoyl phosphate + L-Aspartate <=> Orthophosphate + N-Carbamoyl-L-aspartate (R01397, EC 2.1.3.2). Catalysed by aspartate carbamoyltransferase catalytic subunit: pyrB (PMYSY11_0452).
Step 3: N-Carbamoyl-L-aspartate => (S)-Dihydroorotate. (S)-Dihydroorotate + H2O <=> N-Carbamoyl-L-aspartate (R01993, EC 3.5.2.3). Catalysed by dihydroorotase: pyrC (PMYSY11_0451), pyrC (PMYSY11_3112).
Step 4: (S)-Dihydroorotate => Orotate. (S)-Dihydroorotate + Quinone <=> Orotate + Hydroquinone (R01868, EC 1.3.5.2). Catalysed by dihydroorotate dehydrogenase: pyrD (PMYSY11_2882).
Step 5: Orotate + 5-Phospho-alpha-D-ribose 1-diphosphate => Orotidine 5'-phosphate. Orotidine 5'-phosphate + Diphosphate <=> Orotate + 5-Phospho-alpha-D-ribose 1-diphosphate (R01870, EC 2.4.2.10). Catalysed by orotate phosphoribosyltransferase: pyrE (PMYSY11_4288).
Step 6: Orotidine 5'-phosphate => UMP. Orotidine 5'-phosphate <=> UMP + CO2 (R00965, EC 4.1.1.23). Catalysed by orotidine-5'-phosphate decarboxylase: pyrF (PMYSY11_2629).

Pantothenate biosynthesis, valine/L-aspartate => pantothenate (module M00119, partly present):
Step 1: L-Valine <=> 3-Methyl-2-oxobutanoic acid. L-Valine + 2-Oxoglutarate <=> 3-Methyl-2-oxobutanoic acid + L-Glutamate (R01214, EC 2.6.1.42). Catalysed by branched-chain amino acid aminotransferase: ilvE (PMYSY11_4074).
Step 2: 3-Methyl-2-oxobutanoic acid => 2-Dehydropantoate. 5,10-Methylenetetrahydrofolate + 3-Methyl-2-oxobutanoic acid + H2O <=> Tetrahydrofolate + 2-Dehydropantoate (R01226, EC 2.1.2.11). Catalysed by 3-methyl-2-oxobutanoate hydroxymethyltransferase: panB (PMYSY11_3648).
Step 3: 2-Dehydropantoate => (R)-Pantoate. (R)-Pantoate + NADP+ <=> 2-Dehydropantoate + NADPH + H+ (R02472, EC 1.1.1.169). Catalysed by 2-dehydropantoate 2-reductase: panE (PMYSY11_1140), PMYSY11_2694.
Step 4: New starting compound: L-Aspartate => beta-Alanine. Reaction R00489.
Step 5: (R)-Pantoate + beta-Alanine => Pantothenate. ATP + (R)-Pantoate + beta-Alanine <=> AMP + Diphosphate + Pantothenate (R02473, EC 6.3.2.1). Catalysed by pantoate--beta-alanine ligase: panC (PMYSY11_3649).

C1-unit interconversion, prokaryotes (module M00140, partly present):
Step 1: Tetrahydrofolate => 5,10-Methylenetetrahydrofolate. 5,10-Methylenetetrahydrofolate + Glycine + H2O <=> Tetrahydrofolate + L-Serine (R00945, EC 2.1.2.1). Catalysed by glycine hydroxymethyltransferase: glyA (PMYSY11_0597), glyA (PMYSY11_0913), glyA (PMYSY11_3906).
Step 2: 5,10-Methylenetetrahydrofolate <=> 5,10-Methenyltetrahydrofolate. 5,10-Methylenetetrahydrofolate + NADP+ <=> 5,10-Methenyltetrahydrofolate + NADPH (R01220, EC 1.5.1.5). Catalysed by methylenetetrahydrofolate dehydrogenase (NADP+) / methenyltetrahydrofolate cyclohydrolase: folD (PMYSY11_2627).
Step 3: 5,10-Methenyltetrahydrofolate <=> 10-Formyltetrahydrofolate. 5,10-Methenyltetrahydrofolate + H2O <=> 10-Formyltetrahydrofolate + H+ (R01655, EC 3.5.4.9). Catalysed by methylenetetrahydrofolate dehydrogenase (NADP+) / methenyltetrahydrofolate cyclohydrolase: folD.
Step 4: 10-Formyltetrahydrofolate => Tetrahydrofolate. Reaction R00943.

Further reactions:
- Cobyrinate => Cob(II)yrinate a,c diamide. Cobyrinate + 2 L-Glutamine + 2 ATP + 2 H2O <=> Cob(II)yrinate a,c diamide + 2 L-Glutamate + 2 ADP + 2 Orthophosphate (R05815, EC 6.3.5.11). Catalysed by cobyrinic acid a,c-diamide synthase: cobB (PMYSY11_2979).
- 1,4-Dihydroxy-2-naphthoyl-CoA => 1,4-Dihydroxy-2-naphthoate. 1,4-Dihydroxy-2-naphthoyl-CoA + H2O <=> 1,4-Dihydroxy-2-naphthoate + CoA (R07262, EC 3.1.2.28). Catalysed by 1,4-dihydroxy-2-naphthoyl-CoA hydrolase: menI (PMYSY11_2730).
- Hydrogenobyrinate => Hydrogenobyrinate a,c diamide. Hydrogenobyrinate + 2 L-Glutamine + 2 ATP + 2 H2O <=> Hydrogenobyrinate a,c diamide + 2 Orthophosphate + 2 L-Glutamate + 2 ADP (R05224, EC 6.3.5.9). Catalysed by cobyrinic acid a,c-diamide synthase: cobB.
- Hydrogenobyrinate a,c diamide => Cob(II)yrinate a,c diamide. Hydrogenobyrinate a,c diamide + Cobalt ion + ATP + H2O <=> Cob(II)yrinate a,c diamide + Orthophosphate + ADP + H+ (R05227, EC 6.6.1.2). Catalysed by cobaltochelatase CobS: cobS (PMYSY11_0926); cobaltochelatase CobT: PMYSY11_0925.
- Demethylmenaquinol => Menaquinol. Demethylmenaquinol + S-Adenosyl-L-methionine <=> Menaquinol + S-Adenosyl-L-homocysteine (R09736, EC 2.1.1.163). Catalysed by demethylmenaquinone methyltransferase / 2-methoxy-6-polyprenyl-1,4-benzoquinol methylase: ubiE.
- Coproporphyrin III => Fe-coproporphyrin III. Fe-coproporphyrin III + 2 H+ <=> Coproporphyrin III + Fe2+ (R11329, EC 4.99.1.9). Catalysed by protoporphyrin/coproporphyrin ferrochelatase: hemH.
- D-Glucose 1-phosphate => UDP-glucose. UTP + D-Glucose 1-phosphate <=> Diphosphate + UDP-glucose (R00289, EC 2.7.7.9). Catalysed by UTP--glucose-1-phosphate uridylyltransferase: galU (PMYSY11_2230).
- 3-Aminopropanal => beta-Alanine. 3-Aminopropanal + NAD+ + H2O <=> beta-Alanine + NADH + H+ (R00904, EC 1.2.1.3). Catalysed by aldehyde dehydrogenase (NAD+): PMYSY11_2128.
- 8-Amino-7-(carboxyamino)nonanoate => Dethiobiotin. 8-Amino-7-(carboxyamino)nonanoate + ATP <=> Dethiobiotin + ADP + Orthophosphate (R12934, EC 6.3.3.3). Catalysed by dethiobiotin synthetase: bioD.
- Chorismate => 4-Amino-4-deoxychorismate. Chorismate + L-Glutamine <=> 4-Amino-4-deoxychorismate + L-Glutamate (R01716, EC 2.6.1.85). Catalysed by para-aminobenzoate synthetase component I: pabB (PMYSY11_2682).
- 4-Amino-4-deoxychorismate => 4-Aminobenzoate. 4-Amino-4-deoxychorismate <=> 4-Aminobenzoate + Pyruvate (R05553, EC 4.1.3.38). Catalysed by 4-amino-4-deoxychorismate lyase: PMYSY11_2000.
- Phylloquinone => Phylloquinol. Phylloquinone + NADH + H+ <=> Phylloquinol + NAD+ (R03816, EC 1.6.5.2). Catalysed by NAD(P)H dehydrogenase (quinone): PMYSY11_1492.
- Heme => Heme O. Heme + H2O + trans,trans-Farnesyl diphosphate <=> Heme O + Diphosphate (R07411, EC 2.5.1.141). Catalysed by heme o synthase: cyoE (PMYSY11_0333), cyoE (PMYSY11_3576).
- Heme O => Heme A. Heme O + H2O + 2 Acceptor <=> Heme A + 2 Reduced acceptor (R07412, EC 1.17.99.9). Catalysed by heme a synthase: PMYSY11_0334.
- GTP => 7,8-Dihydroneopterin 3'-triphosphate. GTP + H2O <=> 7,8-Dihydroneopterin 3'-triphosphate + Formate (R00424, EC 3.5.4.16). Catalysed by GTP cyclohydrolase IA: folE.
- 7,8-Dihydroneopterin 3'-triphosphate => 6-Pyruvoyltetrahydropterin. 7,8-Dihydroneopterin 3'-triphosphate <=> 6-Pyruvoyltetrahydropterin + Triphosphate (R04286, EC 4.2.3.12). Catalysed by 6-pyruvoyltetrahydropterin/6-carboxytetrahydropterin synthase: queD (PMYSY11_2285).
- 4-Methyl-5-(2-phosphooxyethyl)thiazole + 4-Amino-5-hydroxymethyl-2-methylpyrimidine diphosphate => Thiamin monophosphate. 4-Amino-5-hydroxymethyl-2-methylpyrimidine diphosphate + 4-Methyl-5-(2-phosphooxyethyl)thiazole <=> Diphosphate + Thiamin monophosphate (R03223, EC 2.5.1.3). Catalysed by thiamine-phosphate pyrophosphorylase: thiE.
- Menaquinone => Menaquinol. Menaquinone + H+ + NADH <=> Menaquinol + NAD+ (R02964, EC 1.6.5.2). Catalysed by NAD(P)H dehydrogenase (quinone): PMYSY11_1492.
- NAD+ => NADP+. ATP + NAD+ <=> ADP + NADP+ (R00104, EC 2.7.1.23). Catalysed by NAD+ kinase: nadK (PMYSY11_2905).
- Dihydrofolate <=> Folate. Dihydrofolate + NAD+ <=> Folate + NADH + H+ (R02235, EC 1.5.1.3). Catalysed by dihydrofolate reductase: dhfrIII.
- Folate => Tetrahydrofolate. Tetrahydrofolate + 2 NAD+ <=> Folate + 2 NADH + 2 H+ (R00937, EC 1.5.1.3). Catalysed by dihydrofolate reductase: dhfrIII.
- Tetrahydrofolate <=> THF-L-glutamate. ATP + Tetrahydrofolate + L-Glutamate <=> ADP + Orthophosphate + THF-L-glutamate (R00942, EC 6.3.2.17). Catalysed by dihydrofolate synthase / folylpolyglutamate synthase: folC.
- Folate => Tetrahydrofolate. Tetrahydrofolate + 2 NADP+ <=> Folate + 2 NADPH + 2 H+ (R00940, EC 1.5.1.3). Catalysed by dihydrofolate reductase: dhfrIII.
- Dihydrofolate <=> Folate. Dihydrofolate + NADP+ <=> Folate + NADPH + H+ (R02236, EC 1.5.1.3). Catalysed by dihydrofolate reductase: dhfrIII.
- 4-Amino-5-hydroxymethyl-2-methylpyrimidine => 4-Amino-2-methyl-5-(phosphooxymethyl)pyrimidine. ATP + 4-Amino-5-hydroxymethyl-2-methylpyrimidine <=> ADP + 4-Amino-2-methyl-5-(phosphooxymethyl)pyrimidine (R03471, EC 2.7.1.49). Catalysed by hydroxymethylpyrimidine/phosphomethylpyrimidine kinase: PMYSY11_3512.
- Enzyme N6-(dihydrolipoyl)lysine <=> Enzyme N6-(lipoyl)lysine. Enzyme N6-(dihydrolipoyl)lysine + NAD+ <=> Enzyme N6-(lipoyl)lysine + NADH + H+ (R07618, EC 1.8.1.4). Catalysed by dihydrolipoyl dehydrogenase: lpd (PMYSY11_1681), lpd (PMYSY11_2463).
- L-Methionine => S-Adenosyl-L-methionine. Orthophosphate + Diphosphate + S-Adenosyl-L-methionine <=> ATP + L-Methionine + H2O (R00177, EC 2.5.1.6). Catalysed by S-adenosylmethionine synthetase: metK (PMYSY11_0484).
- Cob(I)alamin => Cobamide coenzyme. ATP + Cob(I)alamin <=> Triphosphate + Cobamide coenzyme (R01492, EC 2.5.1.17). Catalysed by cob(I)alamin adenosyltransferase: cobO; cob(I)alamin adenosyltransferase: cobO.
- 3-(4-Hydroxyphenyl)pyruvate => Homogentisate. 3-(4-Hydroxyphenyl)pyruvate + Oxygen <=> Homogentisate + CO2 (R02521, EC 1.13.11.27). Catalysed by 4-hydroxyphenylpyruvate dioxygenase: hpd (PMYSY11_1904).
- L-Cysteine => [Enzyme]-S-sulfanylcysteine. [Enzyme]-cysteine + L-Cysteine <=> [Enzyme]-S-sulfanylcysteine + L-Alanine (R07460, EC 2.8.1.7). Catalysed by cysteine desulfurase: iscS (PMYSY11_1006).
- Reduced FMN => Dimethylbenzimidazole. Reduced FMN + Oxygen <=> Dimethylbenzimidazole + D-Erythrose 4-phosphate + H2O (R09083, EC 1.13.11.79). Catalysed by 5,6-dimethylbenzimidazole synthase: bluB (PMYSY11_2978).
- 7,8-Dihydrobiopterin => Tetrahydrobiopterin. Tetrahydrobiopterin + NADP+ <=> 7,8-Dihydrobiopterin + NADPH + H+ (R11765, EC 1.5.1.3). Catalysed by dihydrofolate reductase: dhfrIII.
- THF-polyglutamate <=> THF-polyglutamate. ATP + THF-polyglutamate(n) + L-Glutamate <=> ADP + Orthophosphate + THF-polyglutamate(n+1) (R04241, EC 6.3.2.17). Catalysed by dihydrofolate synthase / folylpolyglutamate synthase: folC.

Modules complete in this genome:
- Riboflavin biosynthesis, plants and bacteria, GTP => riboflavin/FMN/FAD (M00125)
- Tetrahydrofolate biosynthesis, GTP => THF (M00126)
- Adenine ribonucleotide biosynthesis, IMP => ADP,ATP (M00049)
- Pyrimidine ribonucleotide biosynthesis, UMP => UDP/UTP,CDP/CTP (M00052)
- NAD biosynthesis, aspartate => quinolinate => NAD (M00115)
- Ubiquinone biosynthesis, prokaryotes, chorismate (+ polyprenyl-PP) => ubiquinol (M00117)
- Glutathione biosynthesis, glutamate => glutathione (M00118)
- Coenzyme A biosynthesis, pantothenate => CoA (M00120)
- Heme biosynthesis, plants and bacteria, glutamate => heme (M00121)
- Cobalamin biosynthesis, cobyrinate a,c-diamide => cobalamin (M00122)
- Biotin biosynthesis, pimeloyl-ACP/CoA => biotin (M00123)
- Pyridoxal phosphate biosynthesis, erythrose-4P => pyridoxal-P (M00124)
- Pimeloyl-ACP biosynthesis, BioC-BioH pathway, malonyl-ACP => pimeloyl-ACP (M00572)
- Siroheme biosynthesis, glutamyl-tRNA => siroheme (M00846)
- Lipoic acid biosynthesis, plants and bacteria, octanoyl-ACP => dihydrolipoyl-E2/H (M00881)
- Molybdenum cofactor biosynthesis, GTP => molybdenum cofactor (M00880)
